# Pantothenate and CoA biosynthesis - Rhizobium sp. Y9
KEGG pathway rhiy00770
Organism: Rhizobium sp. Y9 (Prokaryotes > Bacteria > Alphaproteobacteria > Rhizobium)
Derived from the reference map by orthology, which does not show that the pathway is active here.
Only part of this genome's gene assignments is listed here.
Class: Metabolism > Metabolism of cofactors and vitamins

Coenzyme A biosynthesis, pantothenate => CoA (module M00120, complete in this genome):
(1) Pantothenate => D-4'-Phosphopantothenate. ATP + Pantothenate <=> ADP + D-4'-Phosphopantothenate (R03018, EC 2.7.1.33). Catalysed by type I pantothenate kinase: BLX90_11820.
(2) D-4'-Phosphopantothenate => (R)-4'-Phosphopantothenoyl-L-cysteine. CTP + D-4'-Phosphopantothenate + L-Cysteine <=> CMP + Diphosphate + (R)-4'-Phosphopantothenoyl-L-cysteine (R04231, EC 6.3.2.5). Catalysed by phosphopantothenoylcysteine decarboxylase / phosphopantothenate---cysteine ligase: BLX90_13120.
(3) (R)-4'-Phosphopantothenoyl-L-cysteine => Pantetheine 4'-phosphate. (R)-4'-Phosphopantothenoyl-L-cysteine <=> Pantetheine 4'-phosphate + CO2 (R03269, EC 4.1.1.36). Catalysed by phosphopantothenoylcysteine decarboxylase / phosphopantothenate---cysteine ligase: BLX90_13120.
(4) Pantetheine 4'-phosphate <=> Dephospho-CoA. ATP + Pantetheine 4'-phosphate <=> Diphosphate + Dephospho-CoA (R03035, EC 2.7.7.3). Catalysed by pantetheine-phosphate adenylyltransferase: BLX90_06255.
(5) Dephospho-CoA => CoA. ATP + Dephospho-CoA <=> ADP + CoA (R00130, EC 2.7.1.24). Catalysed by dephospho-CoA kinase: BLX90_11655.

Pantothenate biosynthesis, valine/L-aspartate => pantothenate (module M00119, partly present):
(1) L-Valine <=> 3-Methyl-2-oxobutanoic acid. L-Valine + 2-Oxoglutarate <=> 3-Methyl-2-oxobutanoic acid + L-Glutamate (R01214, EC 2.6.1.42). Catalysed by branched-chain amino acid aminotransferase: BLX90_02645.
(2) 3-Methyl-2-oxobutanoic acid => 2-Dehydropantoate. 5,10-Methylenetetrahydrofolate + 3-Methyl-2-oxobutanoic acid + H2O <=> Tetrahydrofolate + 2-Dehydropantoate (R01226, EC 2.1.2.11). Catalysed by 3-methyl-2-oxobutanoate hydroxymethyltransferase: BLX90_15705.
(3) 2-Dehydropantoate <=> (R)-Pantoate. (R)-Pantoate + NADP+ <=> 2-Dehydropantoate + NADPH + H+ (R02472, EC 1.1.1.169). Catalysed by 2-dehydropantoate 2-reductase: BLX90_15040.
(4) New starting compound: L-Aspartate => beta-Alanine. Reaction R00489.
(5) (R)-Pantoate + beta-Alanine => Pantothenate. ATP + (R)-Pantoate + beta-Alanine <=> AMP + Diphosphate + Pantothenate (R02473, EC 6.3.2.1). Catalysed by pantoate--beta-alanine ligase: BLX90_15700.

Further reactions:
  3-Aminopropanal => beta-Alanine. 3-Aminopropanal + NAD+ + H2O <=> beta-Alanine + NADH + H+ (R00904, EC 1.2.1.3). Catalysed by aldehyde dehydrogenase (NAD+): BLX90_20100, BLX90_22385.
  Pantetheine 4'-phosphate <=> Dephospho-CoA. Dephospho-CoA + H2O <=> Pantetheine 4'-phosphate + AMP (R03036, EC 3.6.1.9). Catalysed by nucleoside triphosphate diphosphatase: BLX90_05620.
  CoA + Apo-[acyl-carrier protein] => Acyl-carrier protein + Adenosine 3',5'-bisphosphate. CoA + Apo-[acyl-carrier protein] <=> Adenosine 3',5'-bisphosphate + Acyl-carrier protein (R01625, EC 2.7.8.7). Catalysed by holo-[acyl-carrier protein] synthase: BLX90_03440; enterobactin synthetase component D / holo-[acyl-carrier protein] synthase: BLX90_14985.
  Pyruvate => (S)-2-Acetolactate. (S)-2-Acetolactate + CO2 <=> 2 Pyruvate (R00226, EC 2.2.1.6). Catalysed by acetolactate synthase I/II/III large subunit: BLX90_07810, BLX90_08210; acetolactate synthase I/III small subunit: BLX90_07805.
  (S)-2-Acetolactate => (R)-2,3-Dihydroxy-3-methylbutanoate. (R)-2,3-Dihydroxy-3-methylbutanoate + NADP+ <=> (S)-2-Acetolactate + NADPH + H+ (R04439, EC 1.1.1.86). Catalysed by ketol-acid reductoisomerase: BLX90_07730.
  (R)-2,3-Dihydroxy-3-methylbutanoate => 3-Methyl-2-oxobutanoic acid. (R)-2,3-Dihydroxy-3-methylbutanoate <=> 3-Methyl-2-oxobutanoic acid + H2O (R04441, EC 4.2.1.9). Catalysed by dihydroxy-acid dehydratase: BLX90_07335.
  5,6-Dihydrouracil => 3-Ureidopropionate. 5,6-Dihydrouracil + H2O <=> 3-Ureidopropionate (R02269, EC 3.5.2.2). Catalysed by dihydropyrimidinase: BLX90_09395.
  3-Ureidopropionate => beta-Alanine. 3-Ureidopropionate + H2O <=> beta-Alanine + CO2 + Ammonia (R00905, EC 3.5.1.6). Catalysed by beta-ureidopropionase / N-carbamoyl-L-amino-acid hydrolase: BLX90_09390.
  Pantetheine => Pantetheine 4'-phosphate. ATP + Pantetheine <=> ADP + Pantetheine 4'-phosphate (R02971, EC 2.7.1.33). Catalysed by type I pantothenate kinase: BLX90_11820.
  N-((R)-Pantothenoyl)-L-cysteine => (R)-4'-Phosphopantothenoyl-L-cysteine. ATP + N-((R)-Pantothenoyl)-L-cysteine <=> ADP + (R)-4'-Phosphopantothenoyl-L-cysteine (R04391, EC 2.7.1.33). Catalysed by type I pantothenate kinase: BLX90_11820.

Modules complete in this genome:
  Valine/isoleucine biosynthesis, pyruvate => valine / 2-oxobutanoate => isoleucine (M00019)
  Coenzyme A biosynthesis, pantothenate => CoA (M00120)
